map01230 in Lactiplantibacillus plantarum WCFS1
Subsystem of AU3 (SystemsBioinformatics/pub-data), a genome-scale metabolic model of Lactiplantibacillus plantarum WCFS1. It holds 84 reactions and 113 genes.

1. L-2,3,4,5-tetrahydrodipicolinate N2-acetyltransferase (THPAT), EC 2.3.1.-, 2.3.1.89
   Acetyl-CoA + H2O + 2,3,4,5-Tetrahydrodipicolinate -> N-Acetyl-L-2-amino-6-oxopimelate + CoA  (cytosol)
   Genes: lp_2264

2. E N-acetyl-L,L-diaminopimelate aminotransferase (ADAPAT), EC 2.6.1.-
   N-Acetyl-L-2-amino-6-oxopimelate + L-Glutamate <-> 2-Oxoglutarate + N6-Acetyl-LL-2,6-diaminoheptanedioate  (cytosol)
   Genes: lp_0531

3. Leucine transaminase (LEUTA), EC 2.6.1.42, 2.6.1.6, 2.6.1.67
   2-Oxoglutarate + L-Leucine <-> 4-Methyl-2-oxopentanoate + L-Glutamate  (cytosol)
   Genes: lp_2390

4. Leucine transaminase (irreversible) (LEUTAi), EC 2.6.1.42, 2.6.1.6, 2.6.1.67
   L-Glutamate + 4-Methyl-2-oxopentanoate -> L-Leucine + 2-Oxoglutarate  (cytosol)
   Genes: lp_2390

5. Isoleucine transaminase (ILETA), EC 2.6.1.42
   2-Oxoglutarate + L-Isoleucine <-> L-Glutamate + (S)-3-Methyl-2-oxopentanoate  (cytosol)
   Genes: lp_2390

6. Ornithine transacetylase (ORNTAC), EC 2.3.1.35
   L-Glutamate + N2-Acetyl-L-ornithine <-> Ornithine + N-Acetyl-L-glutamate  (cytosol)
   Genes: (lp_0529) or (lp_1664)

7. Acetylglutamate kinase (ACGK), EC 2.7.2.8
   N-Acetyl-L-glutamate + ATP C10H12N5O13P3 -> ADP C10H12N5O10P2 + N-Acetyl-L-glutamyl 5-phosphate  (cytosol)
   Genes: lp_0530

8. N-acetyl-g-glutamyl-phosphate reductase (AGPR), EC 1.2.1.38
   Phosphate + NADP+ + N-Acetyl-L-glutamate 5-semialdehyde <-> H+ + NADPH + N-Acetyl-L-glutamyl 5-phosphate  (cytosol)
   Genes: lp_0528

9. Ornithine carbamoyltransferase (OCBT), EC 2.1.3.3
   Ornithine + Carbamoyl phosphate <-> Phosphate + L-Citrulline + H+  (cytosol)
   Genes: lp_0532

10. Argininosuccinate synthase (ARGSS), EC 6.3.4.5
   L-Aspartate + L-Citrulline + ATP C10H12N5O13P3 -> AMP C10H12N5O7P + Diphosphate + N(omega)-(L-Arginino)succinate + H+  (cytosol)
   Genes: (lp_0775) or (lp_0776)

11. Argininosuccinate lyase (ARGSL), EC 4.3.2.1
   N(omega)-(L-Arginino)succinate <-> L-Arginine + Fumarate  (cytosol)
   Genes: (lp_0775) or (lp_0776)

12. N-acetylglutamate synthase (ACGS), EC 2.3.1.1
   L-Glutamate + Acetyl-CoA -> H+ + N-Acetyl-L-glutamate + CoA  (cytosol)
   Genes: lp_0529

13. L-alanine transaminase (ALATA_L), EC 2.6.1.2
   2-Oxoglutarate + L-Alanine <-> L-Glutamate + Pyruvate  (cytosol)
   Genes: (lp_0339) or (lp_1739) or (lp_1280) or (lp_2057) or (lp_2684) or (lp_0874) or (lp_0710)

14. Glutamate 5-kinase (GLU5K), EC 2.7.2.11
   ATP C10H12N5O13P3 + L-Glutamate -> ADP C10H12N5O10P2 + L-Glutamate 5-phosphate  (cytosol)
   Genes: lp_0016

15. Glutamate-5-semialdehyde dehydrogenase (G5SD), EC 1.2.1.41
   L-Glutamate 5-phosphate + NADPH + H+ -> Phosphate + L-Glutamate 5-semialdehyde + NADP+  (cytosol)
   Genes: lp_0017

16. Aspartate transaminase (ASPTA), EC 2.6.1.1
   L-Aspartate + 2-Oxoglutarate <-> L-Glutamate + Oxaloacetate  (cytosol)
   Genes: (lp_2684) or (lp_1739) or (lp_1280) or (lp_0710) or (lp_0874) or (lp_0339) or (lp_2057)

17. Histidinol-phosphate transaminase (HSTPT), EC 2.6.1.9
   3-(Imidazol-4-yl)-2-oxopropyl phosphate + L-Glutamate -> L-Histidinol phosphate + 2-Oxoglutarate  (cytosol)
   Genes: lp_2551

18. Succinyldiaminopimelate transaminase (SDPTA), EC 2.6.1.17
   2-Oxoglutarate + N-Succinyl-LL-2,6-diaminoheptanedioate <-> N-Succinyl-2-L-amino-6-oxoheptanedioate + L-Glutamate  (cytosol)
   Genes: (lp_1721) or (lp_0531) or (lp_0204) or (lp_0874) or (lp_1739) or (lp_1280) or (lp_2684) or (lp_0339)

19. Acetylornithine transaminase (ACOTA), EC 2.6.1.11
   N2-Acetyl-L-ornithine + 2-Oxoglutarate <-> N-Acetyl-L-glutamate 5-semialdehyde + L-Glutamate  (cytosol)
   Genes: (lp_0531) or (lp_1721)

20. Phenylalanine transaminase (PHETA1), EC 2.6.1.1, 2.6.1.5, 2.6.1.57
   2-Oxoglutarate + L-Phenylalanine <-> Phenylpyruvate + L-Glutamate  (cytosol)
   Genes: (lp_1739) or (lp_2551) or (lp_2557) or (lp_2684) or (lp_1280) or (lp_0874) or (lp_0339) or (lp_2057) or (lp_2390)

21. Valine transaminase (VALTA), EC 2.6.1.42, 2.6.1.6
   2-Oxoglutarate + L-Valine <-> 3-Methyl-2-oxobutanoate + L-Glutamate  (cytosol)
   Genes: lp_2390

22. Phosphoserine transaminase (PSERT), EC 2.6.1.52
   L-Glutamate + 3-Phosphohydroxypyruvate -> O-Phospho-L-serine + 2-Oxoglutarate  (cytosol)
   Genes: (lp_0710) or (lp_0204)

23. Phosphoserine phosphatase (L-serine) (PSP_L), EC 3.1.3.3
   O-Phospho-L-serine + H2O -> Phosphate + L-Serine  (cytosol)
   Genes: (lp_0597) or (lp_3170)

24. Glycine hydroxymethyltransferase, reversible (GHMT2r), EC 2.1.2.1
   5,6,7,8-Tetrahydrofolate + L-Serine <-> H2O + 5,10-Methylenetetrahydrofolate + Glycine  (cytosol)
   Genes: lp_2375

25. Serine O-acetyltransferase (SERAT), EC 2.3.1.30
   L-Serine + Acetyl-CoA <-> CoA + O-Acetyl-L-serine  (cytosol)
   Genes: lp_0254

26. O-acetyl-L-serine sulfhydrylase (SLCYSS), EC 2.5.1.47
   Thiosulfate + O-Acetyl-L-serine -> Acetate + S-Sulfo-L-cysteine  (cytosol)
   Genes: (lp_2634) or (lp_0256)

27. N-acetyl-L,L-diaminopimelate deacetylase (DAPDA), EC 3.5.1.47
   H2O + N6-Acetyl-LL-2,6-diaminoheptanedioate <-> LL-2,6-Diaminoheptanedioate + Acetate  (cytosol)
   Genes: (lp_2263) or (lp_3044) or (lp_1664)

28. Diaminopimelate epimerase (DAPE), EC 5.1.1.7
   LL-2,6-Diaminoheptanedioate <-> Meso-2,6-Diaminoheptanedioate  (cytosol)
   Genes: lp_2185

29. Diaminopimelate decarboxylase (DAPDC), EC 4.1.1.20
   H+ + Meso-2,6-Diaminoheptanedioate -> L-Lysine + CO2  (cytosol)
   Genes: lp_1713

30. Cysteine synthase (CYSS), EC 2.5.1.47, 2.5.1.65
   Hydrogen sulfide + O-Acetyl-L-serine -> H+ + L-Cysteine + Acetate  (cytosol)
   Genes: (lp_2536) or (lp_0256)

31. O-succinylhomoserine lyase (L-cysteine) (SHSL1), EC 2.5.1.48
   O-Succinyl-L-homoserine + L-Cysteine -> H+ + Succinate + L-Cystathionine  (cytosol)
   Genes: (lp_0255) or (lp_2634) or (lp_2536)

32. Tryptophan synthase (indoleglycerol phosphate) (TRPS1), EC 4.2.1.20
   L-Serine + C'-(3-Indolyl)-glycerol 3-phosphate -> H2O + L-Tryptophan + Glyceraldehyde 3-phosphate  (cytosol)
   Genes: lp_1658 and lp_1657

33. Triose-phosphate isomerase (TPI), EC 5.3.1.1
   Dihydroxyacetone phosphate <-> Glyceraldehyde 3-phosphate  (cytosol)
   Genes: (lp_0790) or (lp_0791)

34. Glyceraldehyde-3-phosphate dehydrogenase (GAPD), EC 1.2.1.12, 1.2.1.59
   Phosphate + Glyceraldehyde 3-phosphate + NAD+ <-> 3-Phospho-D-glyceroyl phosphate + H+ + NADH  (cytosol)
   Genes: lp_0789

35. Glyceraldehyde-3-phosphate dehydrogenase (NAD(P)+) (phosphorylating) (GAPDi_nadp), EC 1.2.1.13, 1.2.1.59
   H+ + 3-Phospho-D-glyceroyl phosphate + NADPH -> Glyceraldehyde 3-phosphate + NADP+ + Phosphate  (cytosol)
   Genes: lp_0789

36. Phosphoglycerate kinase (PGK), EC 2.7.2.3
   ATP C10H12N5O13P3 + 3-Phospho-D-glycerate <-> ADP C10H12N5O10P2 + 3-Phospho-D-glyceroyl phosphate  (cytosol)
   Genes: lp_0790

37. SER AL (SER_AL), EC 4.3.1.15, 4.3.1.17, 4.3.1.19
   L-Serine <-> H+ + Pyruvate + Ammonia  (cytosol)
   Genes: lp_2776

38. Pyruvate carboxylase (PC), EC 6.4.1.1
   Pyruvate + ATP C10H12N5O13P3 + Bicarbonate -> ADP C10H12N5O10P2 + Phosphate + H+ + Oxaloacetate  (cytosol)
   Genes: (lp_1678) or (lp_2136)

39. Acetolactate synthase (ACLS), EC 2.2.1.6
   H+ + 2 Pyruvate -> (S)-2-Acetolactate + CO2  (cytosol)
   Genes: (lp_0849) or (lp_2629) or (lp_3587) or (lp_3589) or (lp_0852) or (lp_1005)

40. 2-aceto-2-hydroxybutanoate synthase (ACHBS), EC 2.2.1.6
   2-Oxobutanoate + H+ + Pyruvate -> CO2 + (S)-2-Aceto-2-hydroxybutanoate  (cytosol)
   Genes: lp_1005

41. Cystathionine beta synthase (CYSTS), EC 4.2.1.22
   L-Homocysteine + L-Serine -> L-Cystathionine + H2O  (cytosol)
   Genes: lp_0256

42. Histidinol-phosphatase (HISTP), EC 3.1.3.15
   L-Histidinol phosphate + H2O -> Phosphate + L-Histidinol  (cytosol)
   Genes: (lp_2147) or (lp_2563) or (lp_2558)

43. Histidinol dehydrogenase (HISTD), EC 1.1.1.23
   H2O + L-Histidinol + 2 NAD+ -> 2 NADH + 3 H+ + L-Histidine  (cytosol)
   Genes: lp_2559

44. Ribulose 5-phosphate 3-epimerase (RPE), EC 5.1.3.1
   D-Ribulose 5-phosphate <-> D-Xylulose 5-phosphate  (cytosol)
   Genes: lp_1621

45. Pyrroline-5-carboxylate reductase(nadh) (P5CRx), EC 1.5.1.2, 1.5.99.8
   1-Pyrroline-5-carboxylate + NADH + 2 H+ -> NAD+ + L-Proline  (cytosol)
   Genes: lp_0561

46. Pyrroline-5-carboxylate reductase (P5CR), EC 1.5.1.2
   NADPH + 1-Pyrroline-5-carboxylate + 2 H+ -> NADP+ + L-Proline  (cytosol)
   Genes: lp_0561

47. Aspartate kinase (ASPK), EC 2.7.2.4
   ATP C10H12N5O13P3 + L-Aspartate <-> ADP C10H12N5O10P2 + 4-Phospho-L-aspartate  (cytosol)
   Genes: (lp_0571) or (lp_0979) or (lp_2535) or (lp_2308)

48. Aspartate-semialdehyde dehydrogenase (ASAD), EC 1.2.1.11
   L-Aspartate 4-semialdehyde + Phosphate + NADP+ <-> 4-Phospho-L-aspartate + NADPH + H+  (cytosol)
   Genes: (lp_1346) or (lp_2570)

49. ATP phosphoribosyltransferase (ATPPRT), EC 2.4.2.17
   ATP C10H12N5O13P3 + 5-Phospho-alpha-D-ribose 1-diphosphate -> Diphosphate + 1-(5-Phosphoribosyl)-ATP  (cytosol)
   Genes: lp_2560

50. Phosphoribosyl-ATP pyrophosphatase (PRATPP), EC 3.6.1.31
   H2O + 1-(5-Phosphoribosyl)-ATP -> H+ + Diphosphate + 1-(5-Phosphoribosyl)-AMP  (cytosol)
   Genes: (lp_2553) or (lp_2552)

51. Phosphoribosyl-AMP cyclohydrolase (PRAMPC), EC 3.5.4.19
   1-(5-Phosphoribosyl)-AMP + H2O -> 1-(5-Phosphoribosyl)-5-[(5-phosphoribosylamino)methylideneamino]imidazole-4-carboxamide  (cytosol)
   Genes: lp_2553

52. 1-(5-phosphoribosyl)-5-[(5-phosphoribosylamino)methylideneamino)imidazole-4-carboxamide isomerase (PRMICI), EC 5.3.1.16
   1-(5-Phosphoribosyl)-5-[(5-phosphoribosylamino)methylideneamino]imidazole-4-carboxamide <-> 5-[(5-phospho-1-deoxyribulos-1-ylamino)methylideneamino]-1-(5-phosphoribosyl)imidazole-4-carboxamide  (cytosol)
   Genes: lp_2556

53. Imidazole-glycerol-3-phosphate synthase (IG3PS), EC 2.4.2.-, 4.1.3.-, 4.3.2.
   L-Glutamine + 5-[(5-phospho-1-deoxyribulos-1-ylamino)methylideneamino]-1-(5-phosphoribosyl)imidazole-4-carboxamide -> H+ + 5-Amino-1-(5-Phospho-D-ribosyl)imidazole-4-carboxamide + D-erythro-1-(Imidazol-4-yl)glycerol 3-phosphate + L-Glutamate  (cytosol)
   Genes: (lp_2554 and lp_2557) or (lp_2557) or (lp_2554)

54. Imidazoleglycerol-phosphate dehydratase (IGPDH), EC 4.2.1.19
   D-erythro-1-(Imidazol-4-yl)glycerol 3-phosphate -> H2O + 3-(Imidazol-4-yl)-2-oxopropyl phosphate  (cytosol)
   Genes: lp_2558

55. S-adenosylhomocysteine nucleosidase (AHCYSNS), EC 3.2.2.9
   H2O + S-Adenosyl-L-homocysteine -> Adenine + S-Ribosyl-L-homocysteine  (cytosol)
   Genes: lp_2181

56. S-ribosylhomocysteine cleavage enzyme (RHCCE), EC 4.4.1.21
   S-Ribosyl-L-homocysteine -> 4,5-dihydroxy-2,3-pentanedione + L-Homocysteine  (cytosol)
   Genes: lp_0774

57. 5 methyltetrahydropteroyltriglutamate homocysteine S methyltransferase (MHPGLUT), EC 2.1.1.14
   L-Homocysteine + 5 Methyltetrahydropteroyltri L glutamate C25H36N8O12 -> Tetrahydropteroyltri L glutamate C24H34N8O12 + L-Methionine  (cytosol)
   Genes: lp_1375

58. Methionine adenosyltransferase (METAT), EC 2.5.1.6
   ATP C10H12N5O13P3 + H2O + L-Methionine -> S-Adenosyl-L-methionine + Diphosphate + Phosphate  (cytosol)
   Genes: lp_1301

59. Methionine synthase (METS), EC 2.1.1.13
   5-Methyltetrahydrofolate + L-Homocysteine -> L-Methionine + H+ + 5,6,7,8-Tetrahydrofolate  (cytosol)
   Genes: (lp_1375) or (lp_1374) or (lp_1375 and lp_1374)

60. Acetylornithine deacetylase (ACODA), EC 3.5.1.14, 3.5.1.16
   N2-Acetyl-L-ornithine + H2O -> Ornithine + Acetate  (cytosol)
   Genes: (lp_2855) or (lp_1923) or (lp_1664)

61. Enolase (ENO), EC 4.2.1.11
   D-Glycerate 2-phosphate <-> H2O + Phosphoenolpyruvate  (cytosol)
   Genes: lp_0792

62. Pyruvate kinase (PYK), EC 2.7.1.40
   Phosphoenolpyruvate + ADP C10H12N5O10P2 + H+ -> Pyruvate + ATP C10H12N5O13P3  (cytosol)
   Genes: (lp_1897) or (lp_1675)

63. 3-deoxy-D-arabino-heptulosonate 7-phosphate synthetase (DDPA), EC 2.5.1.54
   H2O + Phosphoenolpyruvate + D-Erythrose 4-phosphate -> 2-Dehydro-3-deoxy-D-arabino-heptonate 7-phosphate + Phosphate  (cytosol)
   Genes: lp_1085

64. 3-dehydroquinate synthase (DHQS), EC 4.2.3.4
   2-Dehydro-3-deoxy-D-arabino-heptonate 7-phosphate -> Phosphate + 3-Dehydroquinate  (cytosol)
   Genes: lp_1086

65. 3-dehydroquinate dehydratase, irreversible (DHQTi), EC 4.2.1.10
   3-Dehydroquinate -> 3-Dehydroshikimate + H2O  (cytosol)
   Genes: (lp_3493) or (lp_0792)

66. Shikimate dehydrogenase (SHK3Dr), EC 1.1.1.25, 1.1.1.282
   3-Dehydroshikimate + NADPH + H+ <-> NADP+ + Shikimate  (cytosol)
   Genes: (lp_3498) or (lp_1084) or (lp_3499) or (lp_3494)

67. Shikimate kinase (SHKK), EC 2.7.1.71
   Shikimate + ATP C10H12N5O13P3 -> Shikimate 5-phosphate + H+ + ADP C10H12N5O10P2  (cytosol)
   Genes: (lp_1086) or (lp_2033)

68. 3-phosphoshikimate 1-carboxyvinyltransferase (PSCVT), EC 2.5.1.19
   Phosphoenolpyruvate + Shikimate 5-phosphate <-> Phosphate + 5-O-(1-Carboxyvinyl)-3-phosphoshikimate  (cytosol)
   Genes: lp_2035

69. Chorismate synthase (CHORS), EC 4.2.3.5
   5-O-(1-Carboxyvinyl)-3-phosphoshikimate -> Phosphate + Chorismate  (cytosol)
   Genes: lp_2037

70. Anthranilate synthase (ANS), EC 4.1.3.27
   L-Glutamine + Chorismate -> Anthranilate + L-Glutamate + Pyruvate + H+  (cytosol)
   Genes: (lp_1652 and lp_1654) or (lp_1652 and lp_1653) or (lp_1652) or (lp_0117) or (lp_1654)

71. Anthranilate phosphoribosyltransferase (ANPRT), EC 2.4.2.18
   5-Phospho-alpha-D-ribose 1-diphosphate + Anthranilate -> Diphosphate + N-(5-Phospho-D-ribosyl)anthranilate  (cytosol)
   Genes: (lp_1652) or (lp_1654)

72. Phosphoribosylanthranilate isomerase (irreversible) (PRAIi), EC 5.3.1.24
   N-(5-Phospho-D-ribosyl)anthranilate -> 1-(2-Carboxyphenylamino)-1-deoxy-D-ribulose 5-phosphate  (cytosol)
   Genes: (lp_2556) or (lp_1656) or (lp_1655)

73. Indole-3-glycerol-phosphate synthase (IGPS), EC 4.1.1.48
   H+ + 1-(2-Carboxyphenylamino)-1-deoxy-D-ribulose 5-phosphate -> C'-(3-Indolyl)-glycerol 3-phosphate + CO2 + H2O  (cytosol)
   Genes: lp_1655

74. Chorismate mutase (CHORM), EC 5.4.99.5
   Chorismate -> Prephenate  (cytosol)
   Genes: lp_1085

75. Succinyl-diaminopimelate desuccinylase (SDPDS), EC 3.5.1.18
   N-Succinyl-LL-2,6-diaminoheptanedioate + H2O -> LL-2,6-Diaminoheptanedioate + Succinate  (cytosol)
   Genes: (lp_2855) or (lp_1923) or (lp_1321) or (lp_0488)

76. Phosphoglycerate mutase (PGM), EC 5.4.2.1, 5.4.2.11, 5.4.2.12
   D-Glycerate 2-phosphate <-> 3-Phospho-D-glycerate  (cytosol)
   Genes: (lp_3170) or (lp_0971) or (lp_2170) or (lp_2868) or (lp_2785) or (lp_0900) or (lp_0205) or (lp_0901) or (lp_1838) or (lp_3495) or (lp_0597) or (lp_3234) or (lp_3502) or (lp_1685) or (lp_1785)

77. Phosphoglycerate dehydrogenase (PGCD), EC 1.1.1.95
   NAD+ + 3-Phospho-D-glycerate -> H+ + 3-Phosphohydroxypyruvate + NADH  (cytosol)
   Genes: (lp_0785) or (lp_0203) or (lp_2790)

78. Tetrahydrodipicolinate succinylase (THDPS), EC 2.3.1.117
   Succinyl-CoA + 2,3,4,5-Tetrahydrodipicolinate + H2O -> CoA + N-Succinyl-2-L-amino-6-oxoheptanedioate  (cytosol)
   Genes: lp_2264

79. Homoserine dehydrogenase (NADPH) (HSDy), EC 1.1.1.3
   NADP+ + L-Homoserine <-> NADPH + L-Aspartate 4-semialdehyde + H+  (cytosol)
   Genes: (lp_0571) or (lp_2535) or (lp_0979) or (lp_2308)

80. Homoserine dehydrogenase  NADH   irreversible (HSDxi), EC 1.1.1.3
   L-Aspartate 4-semialdehyde + H+ + NADH <-> L-Homoserine + NAD+  (cytosol)
   Genes: (lp_0571) or (lp_2535)

81. Homoserine kinase (HSK), EC 2.7.1.39
   ATP C10H12N5O13P3 + L-Homoserine -> ADP C10H12N5O10P2 + O-Phospho-L-homoserine + H+  (cytosol)
   Genes: lp_0572

82. Threonine synthase (THRS), EC 4.2.3.1
   O-Phospho-L-homoserine + H2O -> L-Threonine + Phosphate  (cytosol)
   Genes: lp_2758

83. Threonine aldolase (THRA), EC 4.1.2.48, 4.1.2.5
   L-Threonine -> Glycine + Acetaldehyde  (cytosol)
   Genes: lp_2375

84. Homoserine O-succinyltransferase (HSST), EC 2.3.1.46
   L-Homoserine + Succinyl-CoA -> CoA + O-Succinyl-L-homoserine  (cytosol)
   Genes: lp_2537

Genes: lp_1897, lp_1675, lp_2559, lp_0571, lp_2535, lp_0979, lp_2308, lp_1713, lp_2263, lp_3044, lp_1664, lp_1678, lp_2136, lp_0528, lp_2390, lp_2375, lp_2758, lp_2634, lp_0256, lp_0572, lp_0785, lp_0203, lp_2790, lp_0529, lp_2264, lp_0530, lp_1375, lp_0532, lp_2147, lp_2563, lp_2558, lp_2537, lp_2553, lp_2552, lp_0597, lp_3170, lp_0339, lp_1739, lp_1280, lp_2057, lp_2684, lp_0874, lp_0710, lp_0775, lp_0776, lp_1346, lp_2570, lp_0849, lp_2629, lp_3587, lp_3589, lp_0852, lp_1005, lp_1655, lp_1301, lp_0789, lp_1085, lp_0774, lp_1621, lp_0254, lp_2554, lp_2557, lp_0790, lp_0791, lp_1652, lp_1654, lp_1653, lp_0117, lp_0561, lp_1374, lp_3498, lp_1084, lp_3499, lp_3494, lp_2037, lp_0255, lp_2536, lp_2560, lp_2181, lp_0016, lp_2556, lp_3493, lp_0792, lp_2855, lp_1923, lp_2551, lp_1658, lp_1657, lp_1721, lp_0531, lp_0204, lp_2035, lp_0017, lp_1086, lp_2033, lp_1321, lp_0488, lp_2776, lp_0971, lp_2170, lp_2868, lp_2785, lp_0900, lp_0205, lp_0901, lp_1838, lp_3495, lp_3234, lp_3502, lp_1685, lp_1785, lp_1656, lp_2185